target_model_Cluster22_nrps (kaist-sbml/gem): Citric Acid Cycle
Organism: an organism or community that the file does not name
10 reactions and 23 genes.

1. fumarase (FUM), EC 4.2.1.2
   H2O + Fumarate <-> L-Malate  (cytoplasm)
   Genes: SAP1_RS16740 or SAP1_RS07070

2. malate dehydrogenase (MDH), EC 1.1.1.299, 1.1.1.37
   L-Malate + Nicotinamide adenine dinucleotide <-> Nicotinamide adenine dinucleotide - reduced + H+ + Oxaloacetate  (cytoplasm)
   Genes: SAP1_RS17835

3. citrate synthase (CS), EC 2.3.3.1, 2.3.3.16, 2.3.3.3
   H2O + Acetyl-CoA + Oxaloacetate -> H+ + Citrate + Coenzyme A  (cytoplasm)
   Genes: SAP1_RS27575 or SAP1_RS12705 or SAP1_RS27575 or SAP1_RS12705 or SAP1_RS20015

4. aconitase (half-reaction A, Citrate hydro-lyase) (ACONTa), EC 4.2.1.3
   Citrate <-> cis-Aconitate + H2O  (cytoplasm)
   Genes: SAP1_RS11870

5. aconitase (half-reaction B, Isocitrate hydro-lyase) (ACONTb), EC 4.2.1.3
   H2O + cis-Aconitate <-> Isocitrate  (cytoplasm)
   Genes: SAP1_RS11870

6. isocitrate dehydrogenase (NADP) (ICDHyr), EC 1.1.1.42
   Nicotinamide adenine dinucleotide phosphate + Isocitrate <-> Nicotinamide adenine dinucleotide phosphate - reduced + 2-Oxoglutarate + CO2  (cytoplasm)
   Genes: SAP1_RS37165

7. 2-Oxogluterate dehydrogenase (AKGDH), EC 1.2.1.52, 1.2.4.2, 1.8.1.4
   2-Oxoglutarate + Coenzyme A + Nicotinamide adenine dinucleotide -> Succinyl-CoA + CO2 + Nicotinamide adenine dinucleotide - reduced  (cytoplasm)
   Genes: (SAP1_RS31105 and SAP1_RS15505) or (SAP1_RS03860 and SAP1_RS37835 and SAP1_RS31105) or SAP1_RS17345 or SAP1_RS31110 or SAP1_RS03860 or SAP1_RS11350

8. succinyl-CoA synthetase (ADP-forming) (SUCOAS), EC 6.2.1.5
   ATP + Succinate + Coenzyme A <-> Succinyl-CoA + Phosphate + ADP  (cytoplasm)
   Genes: (SAP1_RS17910 and SAP1_RS09625 and SAP1_RS17905 and SAP1_RS09620) or (SAP1_RS17910 and SAP1_RS09625 and SAP1_RS17905 and SAP1_RS09620)

9. 2-Oxogluterate dehydrogenase (NADP via ferredoxin) (AKGDH2)
   2-Oxoglutarate + Nicotinamide adenine dinucleotide phosphate + Coenzyme A -> CO2 + Nicotinamide adenine dinucleotide phosphate - reduced + Succinyl-CoA  (cytoplasm)
   Genes: (SAP1_RS25240 and SAP1_RS25245) or (SAP1_RS08030 and SAP1_RS25240 and SAP1_RS25245)

10. Citrate lyase (CITL), EC 4.1.3.6
   Citrate -> Oxaloacetate + Acetate  (cytoplasm)
   Genes: SAP1_RS31910